L-phenylalanine biosynthesis I in Isoalcanivorax pacificus
Subsystem of Alcanivorax-pacificus (paromita98/RECONSTRUCTION-OF-GENOME-SCALE-METABOLIC-MODEL), a genome-scale metabolic model of Isoalcanivorax pacificus. It holds 6 reactions and 2 genes.

1. L-Tryptophan:2-oxoglutarate aminotransferase (rxn00483_c0), EC 2.6.1.1, 2.6.1.57, 2.6.1.27
   2-Oxoglutarate + L-Tryptophan <=> L-Glutamate + Indolepyruvate  (cytosol)
   Genes: NZ_CP004387_1_2312459_2313628 or NZ_CP004387_1_766804_765707
   KEGG R00684; MetaNetX MNXR104947

2. L-Phenylalanine:2-oxoglutarate aminotransferase (rxn00493_c0), EC 2.6.1.1, 2.6.1.57, 2.6.1.27
   2-Oxoglutarate + L-Phenylalanine <=> L-Glutamate + Phenylpyruvate  (cytosol)
   Genes: NZ_CP004387_1_2312459_2313628 or NZ_CP004387_1_766804_765707
   MetaNetX MNXR102631

3. 5-Hydroxy-L-tryptophan:2-oxoglutarate aminotransferase (rxn01947_c0), EC 2.6.1.1, 2.6.1.57, 2.6.1.27
   2-Oxoglutarate + 5-Hydroxy-L-tryptophan <=> L-Glutamate + 5-Hydroxyindolepyruvate  (cytosol)
   Genes: NZ_CP004387_1_2312459_2313628 or NZ_CP004387_1_766804_765707
   MetaNetX MNXR107675

4. L-arogenate hydro-lyase (decarboxylating; L-phenylalanine-forming) (rxn00490_c0), EC 4.2.1.51
   H+ + Pretyrosine => H2O + CO2 + L-Phenylalanine  (cytosol)
   KEGG R00691; MetaNetX MNXR95958

5. Chorismate pyruvatemutase (rxn01256_c0), EC 5.4.99.5
   Chorismate => Prephenate  (cytosol)
   KEGG R01715; MetaNetX MNXR96708

6. prephenate hydro-lyase (decarboxylating; phenylpyruvate-forming) (rxn01000_c0), EC 4.2.1.51
   H+ + Prephenate => H2O + CO2 + Phenylpyruvate  (cytosol)
   MetaNetX MNXR103123

Genes: NZ_CP004387_1_2312459_2313628, NZ_CP004387_1_766804_765707